One subsystem of Path2Models BMID000000142287, a genome-scale metabolic model of Xanthomonas citri subsp. citri Aw12879: 21 reactions and 14 genes.
The model assigns no subsystems; reactions are grouped by the KEGG pathway of their KEGG reaction, so a group may be only a fragment of its pathway. Arrows are two-way because the pipeline did not curate directions.

1. S-adenosyl-L-methionine:3-(all-trans-octaprenyl)benzene-1,2-diol 2-O-methyltransferase, EC 2.1.1.222, 2.1.1.64
   H(+) + 2-methoxy-6-(all-trans-octaprenyl)phenol + S-adenosyl-L-homocysteine ⇌ S-adenosyl-L-methionine + 3-(all-trans-octaprenyl)benzene-1,2-diol  (intracellular)
   Genes: XCAW_02042

2. R04987, EC 1.14.13.-
   3-(all-trans-octaprenyl)benzene-1,2-diol + H2O + NADP(+) ⇌ H(+) + 2-octaprenylphenol + dioxygen + NADPH  (intracellular)
   Genes: XCAW_00640 or XCAW_02330

3. 2-polyprenylphenol,NADPH:oxygen oxidoreductase (6-hydroxylating)
   H2O + NADP(+) + 2-Polyprenyl-6-hydroxyphenol ⇌ H(+) + dioxygen + 2-Polyprenylphenol + NADPH  (intracellular)
   Genes: XCAW_00640 or XCAW_02330

4. 4-Hydroxyphenylpyruvate:oxygen oxidoreductase (hydroxylating,decarboxylating), EC 1.13.11.27
   CO(2) + homogentisate ⇌ 3-(4-hydroxyphenyl)pyruvate + dioxygen  (intracellular)
   Genes: XCAW_00863

5. L-tyrosine:2-oxoglutarate aminotransferase, EC 2.6.1.1, 2.6.1.5, 2.6.1.57, 2.6.1.9
   2-oxoglutarate + L-tyrosine zwitterion ⇌ 3-(4-hydroxyphenyl)pyruvate + L-glutamate  (intracellular)
   Genes: XCAW_02571 or XCAW_02696 or XCAW_04116 or XCAW_00514

6. R08775, EC 1.14.13.-
   H2O + NADP(+) + 2-Polyprenyl-3-methyl-5-hydroxy-6-methoxy-1,4-benzoquinone ⇌ H(+) + dioxygen + NADPH + 2-Polyprenyl-3-methyl-6-methoxy-1,4-benzoquinone  (intracellular)
   Genes: XCAW_00898 or XCAW_03707

7. R08774, EC 2.1.1.201
   S-adenosyl-L-homocysteine + 2-Polyprenyl-3-methyl-6-methoxy-1,4-benzoquinone ⇌ S-adenosyl-L-methionine + 2-Polyprenyl-6-methoxy-1,4-benzoquinone  (intracellular)
   Genes: XCAW_03938

8. R08773, EC 1.14.13.-
   H2O + 2-Polyprenyl-6-methoxy-1,4-benzoquinone ⇌ dioxygen + 2-Polyprenyl-6-methoxyphenol  (intracellular)
   Genes: XCAW_03708

9. S-adenosyl-L-methionine:3-polyprenylcatechol 1-O-methyltransferase, EC 2.1.1.222
   H(+) + S-adenosyl-L-homocysteine + 2-Polyprenyl-6-methoxyphenol ⇌ S-adenosyl-L-methionine + 2-Polyprenyl-6-hydroxyphenol  (intracellular)
   Genes: XCAW_02042

10. R08781, EC 2.1.1.114, 2.1.1.64
   S-adenosyl-L-homocysteine + Ubiquinone ⇌ S-adenosyl-L-methionine + 2-Polyprenyl-3-methyl-5-hydroxy-6-methoxy-1,4-benzoquinone  (intracellular)
   Genes: XCAW_02042

11. R05614, EC 2.1.1.64
   H(+) + S-adenosyl-L-homocysteine + Ubiquinone-8 ⇌ S-adenosyl-L-methionine + 5-hydroxy-6-methoxy-3-methyl-2-octaprenyl-1,4-benzoquinone  (intracellular)
   Genes: XCAW_02042

12. 2-Octaprenyl-3-methyl-6-methoxy-1,4-benzoquinone ,NADPH2:oxygen oxidoreductase, EC 1.14.13.-
   H2O + NADP(+) + 5-hydroxy-6-methoxy-3-methyl-2-octaprenyl-1,4-benzoquinone ⇌ H(+) + dioxygen + NADPH + 2-Octaprenyl-3-methyl-6-methoxy-1,4-benzoquinone  (intracellular)
   Genes: XCAW_03707

13. methyltransferase, EC 2.1.1.163, 2.1.1.201
   H(+) + S-adenosyl-L-homocysteine + 2-Octaprenyl-3-methyl-6-methoxy-1,4-benzoquinone ⇌ S-adenosyl-L-methionine + 6-methoxy-2-octaprenyl-1,4-benzoquinone  (intracellular)
   Genes: XCAW_03938

14. R04989, EC 1.14.13.-
   2-methoxy-6-(all-trans-octaprenyl)phenol + dioxygen + NADPH ⇌ 6-methoxy-2-octaprenyl-1,4-benzoquinone + H2O + NADP(+)  (intracellular)
   Genes: XCAW_03708

15. R04984, EC 1.14.13.-
   H(+) + H2O + NADP(+) + 2-Hexaprenyl-3-methyl-5-hydroxy-6-methoxy-1,4-benzoquinone ⇌ H(+) + dioxygen + NADPH + 2-Hexaprenyl-3-methyl-6-methoxy-1,4-benzoquinone  (intracellular)
   Genes: XCAW_00898

16. R06859, EC 2.1.1.163
   H(+) + Phylloquinone + S-adenosyl-L-homocysteine ⇌ S-adenosyl-L-methionine + demethylphylloquinone  (intracellular)
   Genes: XCAW_03938

17. S-adenosyl-L-methione:demethylmenaquinone methyltransferase, EC 2.1.1.163
   H(+) + S-adenosyl-L-homocysteine + Menaquinone ⇌ S-adenosyl-L-methionine + 2-Demethylmenaquinone  (intracellular)
   Genes: XCAW_03938

18. NADH:menaquinone oxidoreductase, EC 1.6.5.2
   H(+) + NADH(2-) + Menaquinone ⇌ NAD(+) + Menaquinol  (intracellular)
   Genes: XCAW_00476

19. NADH:phylloquinone oxidoreductase, EC 1.6.5.2
   H(+) + NADH(2-) + Phylloquinone ⇌ phyllohydroquinone + NAD(+)  (intracellular)
   Genes: XCAW_00476

20. Polyisopentenylpyrolinate:4-hydroxybenzoate nonaprenyltransferase, EC 2.5.1.-, 2.5.1.39
   H(+) + diphosphate(3-) + 4-Hydroxy-3-polyprenylbenzoate ⇌ 4-hydroxybenzoate + all-trans-Polyprenyl diphosphate  (intracellular)
   Genes: XCAW_00797

21. all-trans-octaprenyl-diphosphate:4-hydroxybenzoate 3-octaprenyltransferase, EC 2.5.1.-, 2.5.1.39
   4-hydroxybenzoate + all-trans-Octaprenyl diphosphate ⇌ diphosphate(3-) + 4-hydroxy-3-octaprenylbenzoate  (intracellular)
   Genes: XCAW_00797

Subsystem: Ubiquinone and other terpenoid-quinone biosynthesis